One subsystem of SA_300T_an (abzuniga22/gem3), a genome-scale metabolic model of an organism or community that the file does not name: 17 reactions and 8 genes.
The model file names no subsystems; reactions are grouped by the subsystem or pathway that their identifiers have in BiGG, VMH, KEGG or MetaCyc, so a group may be only a fragment of its pathway.

- Cytidine + UTP → CMP + UDP in the cytosol. UTP cytidine 5'-phosphotransferase, encoded by USA300HOU_1611.
- Cytidine + dCTP → CMP + dCDP in the cytosol. dCTP cytidine 5'-phosphotransferase, encoded by USA300HOU_1611.
- Uridine + dTTP → UMP + dTDP in the cytosol. dTTP uridine 5'-phosphotransferase, encoded by USA300HOU_1611.
- Nicotinamide adenine dinucleotide + dTTP ⇌ Nicotinamide adenine dinucleotide phosphate + dTDP in the cytosol. NAD kinase dTTP, encoded by USA300HOU_0964.
- Cytidine + dTTP ⇌ CMP + dTDP in the cytosol. dTTP cytidine 5'-phosphotransferase, encoded by USA300HOU_1611.
- Ammonium + ATP + UTP → 2 H+ + Phosphate + ADP + CTP in the cytosol. CTP synthase (NH3) (EC 6.3.4.2), encoded by USA300HOU_2115.
- Uridine + dATP → dADP + UMP in the cytosol. dATP uridine 5'-phosphotransferase, encoded by USA300HOU_1611.
- Uridine + dGTP → UMP + dGDP in the cytosol. dGTP uridine 5'-phosphotransferase, encoded by USA300HOU_1611.
- dUTP + Cytidine → CMP + dUDP in the cytosol. dUTP cytidine 5'-phosphotransferase, encoded by USA300HOU_1611.
- ATP + 5-amino-1-(5-phospho-D-ribosyl)imidazole + Bicarbonate → H+ + Phosphate + ADP + 5-amino-1-(5-phospho-D-ribosyl)imidazole-4-carboxylate in the cytosol. NCAIR synthetase and NCAIR mutase, encoded by USA300HOU_1010 and USA300HOU_1009.
- dCTP + Uridine → UMP + dCDP in the cytosol. dCTP uridine 5'-phosphotransferase, encoded by USA300HOU_1611.
- Cytidine + ITP → CMP + IDP in the cytosol. ITP cytidine 5'-phosphotransferase, encoded by USA300HOU_1415.
- UTP + Uridine → UDP + UMP in the cytosol. UTP uridine 5'-phosphotransferase, encoded by USA300HOU_1611.
- dUTP + Uridine → dUDP + UMP in the cytosol. dUTP uridine 5'-phosphotransferase, encoded by USA300HOU_1611.
- Cytidine + dATP → CMP + dADP in the cytosol. dATP cytidine 5'-phosphotransferase, encoded by USA300HOU_1611.
- H+ + AMP + Inorganic triphosphate ⇌ ADP + Diphosphate in the cytosol. adenylate kinase (Inorganic triphosphate) (EC 2.7.4.3), encoded by USA300HOU_2220.
- ATP + Pyridoxamine → ADP + Pyridoxamine 5'-phosphate in the cytosol. ATP pyridoxal 5'-phosphotransferase, encoded by USA300HOU_0573.

Subsystem: Nucleotide Metabolism